transport in Arabidopsis thaliana
Subsystem of Arnold2014_M_Cntl (HAHerrmann/FluxSamplingCol0Fum2), a genome-scale metabolic model of Arabidopsis thaliana. It holds 124 reactions.

- Sulfate [cytosol] <-> Sulfate [chloroplast]. SO4 diffusion, no gene assigned.
- Nitrite [cytosol] -> Nitrite [chloroplast]. NO2 transporter, no gene assigned.
- Adenosine diphosphate [chloroplast] + Adenosine triphosphate [cytosol] + Orthophosphate [chloroplast] -> Adenosine diphosphate [cytosol] + Orthophosphate [cytosol] + Adenosine triphosphate [chloroplast]. Nucleotide transporter, no gene assigned.
- Adenosine diphosphate [cytosol] + Adenosine triphosphate [mitochondrion] + Orthophosphate [cytosol] -> Adenosine triphosphate [cytosol] + Adenosine diphosphate [mitochondrion] + Orthophosphate [mitochondrion]. ADP/ATP carrier, no gene assigned.
- Adenosine 5-phosphate [chloroplast] -> Adenosine 5-phosphate [cytosol]. Brittle1 protein transporter, no gene assigned.
- Nicotinamide adenine dinucleotide [cytosol] + Adenosine 5-phosphate [chloroplast] <-> Adenosine 5-phosphate [cytosol] + Nicotinamide adenine dinucleotide [chloroplast]. NAD transporter, no gene assigned.
- Adenosine diphosphate [chloroplast] -> Adenosine diphosphate [cytosol]. Brittle1 protein transporter, no gene assigned.
- Adenosine triphosphate [chloroplast] -> Adenosine triphosphate [cytosol]. Brittle1 protein transporter, no gene assigned.
- Adenosine diphosphate [chloroplast] + Nicotinamide adenine dinucleotide [cytosol] <-> Nicotinamide adenine dinucleotide [chloroplast] + Adenosine diphosphate [cytosol]. NAD transporter, no gene assigned.
- 3-Phosphoglycerate [chloroplast] + Orthophosphate [cytosol] <-> Orthophosphate [chloroplast] + 3-Phosphoglycerate [cytosol]. TP/Pi translocator, no gene assigned.
- Glyceraldehyde 3-phosphate [chloroplast] + Orthophosphate [cytosol] <-> Orthophosphate [chloroplast] + Glyceraldehyde 3-phosphate [cytosol]. TP/Pi translocator, no gene assigned.
- Orthophosphate [cytosol] + Dihydroxyacetone phosphate [chloroplast] <-> Dihydroxyacetone phosphate [cytosol] + Orthophosphate [chloroplast]. TP/Pi translocator, no gene assigned.
- Phosphoenolpyruvate [cytosol] + Orthophosphate [chloroplast] -> Phosphoenolpyruvate [chloroplast] + Orthophosphate [cytosol]. PEP/Pi translocator, no gene assigned.
- Glycolate [chloroplast] -> Glycolate [cytosol]. GCA/GCEA shuffle, no gene assigned.
- Glycolate [cytosol] <-> Glycolate [peroxisome]. GCA diffusion, no gene assigned.
- Glycerate [cytosol] -> Glycerate [chloroplast]. GCA/GCEA shuffle, no gene assigned.
- Glucose 6-phosphate [cytosol] + Orthophosphate [chloroplast] -> Orthophosphate [cytosol] + Glucose 6-phosphate [chloroplast]. G6P exporter, no gene assigned.
- Glucose [chloroplast] -> Glucose [cytosol]. Glc transporter, no gene assigned.
- Maltose [chloroplast] -> Maltose [cytosol]. Mas exporter, no gene assigned.
- Ribose [cytosol] -> Ribose [chloroplast]. Polyol transporter 5, no gene assigned.
- Succinate [cytosol] + Orthophosphate [mitochondrion] <-> Orthophosphate [cytosol] + Succinate [mitochondrion]. Dicarboxylate carrier, no gene assigned.
- Citrate [mitochondrion] + Succinate [cytosol] <-> Succinate [mitochondrion] + Citrate [cytosol]. Di-/ri-carboxylate carrier, no gene assigned.
- Citrate [mitochondrion] + alpha-Ketoglutarate, 2-Oxoglutarate [cytosol] <-> alpha-Ketoglutarate, 2-Oxoglutarate [mitochondrion] + Citrate [cytosol]. Di-/ri-carboxylate carrier, no gene assigned.
- Malate [cytosol] + Citrate [mitochondrion] <-> Malate [mitochondrion] + Citrate [cytosol]. Di-/ri-carboxylate carrier, no gene assigned.
- Citrate [mitochondrion] + Oxaloacetate [cytosol] <-> Oxaloacetate [mitochondrion] + Citrate [cytosol]. Di-/ri-carboxylate carrier, no gene assigned.
- Isocitrate [mitochondrion] + Oxaloacetate [cytosol] <-> Oxaloacetate [mitochondrion] + Isocitrate [cytosol]. Di-/ri-carboxylate carrier, no gene assigned.
- cis-Aconitate [mitochondrion] + Oxaloacetate [cytosol] <-> Oxaloacetate [mitochondrion] + cis-Aconitate [cytosol]. Di-/ri-carboxylate carrier, no gene assigned.
- alpha-Ketoglutarate, 2-Oxoglutarate [cytosol] + cis-Aconitate [mitochondrion] <-> alpha-Ketoglutarate, 2-Oxoglutarate [mitochondrion] + cis-Aconitate [cytosol]. Di-/ri-carboxylate carrier, no gene assigned.
- alpha-Ketoglutarate, 2-Oxoglutarate [cytosol] + Isocitrate [mitochondrion] <-> alpha-Ketoglutarate, 2-Oxoglutarate [mitochondrion] + Isocitrate [cytosol]. Di-/ri-carboxylate carrier, no gene assigned.
- Malate [cytosol] + Isocitrate [mitochondrion] <-> Malate [mitochondrion] + Isocitrate [cytosol]. Di-/ri-carboxylate carrier, no gene assigned.
- Malate [cytosol] + Orthophosphate [mitochondrion] <-> Orthophosphate [cytosol] + Malate [mitochondrion]. Dicarboxylate carrier, no gene assigned.
- Malate [cytosol] + cis-Aconitate [mitochondrion] <-> Malate [mitochondrion] + cis-Aconitate [cytosol]. Di-/ri-carboxylate carrier, no gene assigned.
- Succinate [cytosol] + cis-Aconitate [mitochondrion] <-> Succinate [mitochondrion] + cis-Aconitate [cytosol]. Di-/ri-carboxylate carrier, no gene assigned.
- Succinate [cytosol] + Isocitrate [mitochondrion] <-> Succinate [mitochondrion] + Isocitrate [cytosol]. Di-/ri-carboxylate carrier, no gene assigned.
- Succinate [cytosol] + Fumarate [mitochondrion] -> Succinate [mitochondrion] + Fumarate [cytosol]. SCA/Fum carrier, no gene assigned.
- GABA, 4-Aminobutyrate [cytosol] <-> GABA, 4-Aminobutyrate [mitochondrion]. B0,+-type amino acid transporter 1, no gene assigned.
- Proline [cytosol] -> Proline [mitochondrion]. Pro uniporter, no gene assigned.
- 1-Pyrroline-5-carboxylate [chloroplast] -> 1-Pyrroline-5-carboxylate [cytosol]. P5C exporter, no gene assigned.
- 1-Pyrroline-5-carboxylate [mitochondrion] -> 1-Pyrroline-5-carboxylate [cytosol]. P5C exporter, no gene assigned.
- Fumarate [chloroplast] -> Fumarate [cytosol]. Fum exporter, no gene assigned.
- Homocysteine [chloroplast] -> Homocysteine [cytosol]. H-Cys exporter, no gene assigned.
- Orotate [mitochondrion] -> Orotate [cytosol]. orO exporter, no gene assigned.
- Dihydroorotate [chloroplast] -> Dihydroorotate [cytosol]. DHO shuffle, no gene assigned.
- Dihydroorotate [cytosol] -> Dihydroorotate [mitochondrion]. DHO shuffle, no gene assigned.
- O2, oxygen [cytosol] <-> O2, oxygen [chloroplast]. O2 diffusion, no gene assigned.
- O2, oxygen [cytosol] <-> O2, oxygen [mitochondrion]. O2 diffusion, no gene assigned.
- O2, oxygen [cytosol] <-> O2, oxygen [peroxisome]. O2 diffusion, no gene assigned.
- CO2, carbon dioxide [cytosol] <-> CO2, carbon dioxide [chloroplast]. CO2 diffusion, no gene assigned.
- CO2, carbon dioxide [cytosol] <-> CO2, carbon dioxide [mitochondrion]. CO2 diffusion, no gene assigned.
- H2O, water [cytosol] <-> H2O, water [chloroplast]. H2O diffusion, no gene assigned.
- H2O, water [cytosol] <-> H2O, water [mitochondrion]. H2O diffusion, no gene assigned.
- H2O, water [cytosol] <-> H2O, water [peroxisome]. H2O diffusion, no gene assigned.
- H+, proton [cytosol] <-> H+, proton [peroxisome]. Proton diffusion, no gene assigned.
- Asparagine [cytosol] <-> H+, proton [peroxisome] + Asparagine [peroxisome]. Asn diffusion, no gene assigned.
- Glutamine [cytosol] <-> Glutamine [peroxisome] + H+, proton [peroxisome]. Gln diffusion, no gene assigned.
- Ammonia [cytosol] <-> Ammonia [chloroplast]. NH4 diffusion, no gene assigned.
- Ammonia [cytosol] <-> Ammonia [mitochondrion]. NH4 diffusion, no gene assigned.
- Hydrogen sulfide [cytosol] <-> Hydrogen sulfide [chloroplast]. H2S diffusion, no gene assigned.
- Hydrogen sulfide [cytosol] <-> Hydrogen sulfide [mitochondrion]. H2S diffusion, no gene assigned.
- Acetate [cytosol] <-> Acetate [chloroplast]. AC diffusion, no gene assigned.
- Acetate [cytosol] <-> Acetate [mitochondrion]. AC diffusion, no gene assigned.
- Pyruvate [cytosol] <-> Pyruvate [chloroplast]. Pyr diffusion, no gene assigned.
- Pyruvate [cytosol] <-> Pyruvate [mitochondrion]. Pyr diffusion, no gene assigned.
- Pyruvate [cytosol] <-> Pyruvate [peroxisome]. Pyr diffusion, no gene assigned.
- Glycerate [cytosol] <-> Glycerate [peroxisome]. GCEA diffusion, no gene assigned.
- Oxaloacetate [cytosol] <-> Oxaloacetate [peroxisome]. OAA diffusion, no gene assigned.
- alpha-Ketoglutarate, 2-Oxoglutarate [cytosol] <-> alpha-Ketoglutarate, 2-Oxoglutarate [peroxisome]. KG diffusion, no gene assigned.
- Aspartate [cytosol] <-> Aspartate [peroxisome]. Asp diffusion, no gene assigned.
- Cysteine [cytosol] <-> Cysteine [peroxisome]. Cys diffusion, no gene assigned.
- Glycine [cytosol] <-> Glycine [peroxisome]. Gly diffusion, no gene assigned.
- Methionine [cytosol] <-> Methionine [peroxisome]. Met diffusion, no gene assigned.
- Proline [cytosol] <-> Proline [peroxisome]. Pro diffusion, no gene assigned.
- Alanine [chloroplast] -> Alanine [cytosol]. Ala exporter, no gene assigned.
- Alanine [cytosol] <-> Alanine [mitochondrion]. B0,+-type amino acid transporter 1, no gene assigned.
- Alanine [cytosol] <-> Alanine [peroxisome]. Ala diffusion, no gene assigned.
- Arginine [chloroplast] -> Arginine [cytosol]. Arg exporter, no gene assigned.
- Arginine [cytosol] <-> Arginine [mitochondrion]. B0,+-type amino acid transporter 1, no gene assigned.
- Histidine [mitochondrion] + Arginine [cytosol] -> Arginine [mitochondrion] + Histidine [cytosol]. Basic amino acid carriers, no gene assigned.
- Histidine [cytosol] <-> Histidine [peroxisome]. His diffusion, no gene assigned.
- Histidine [cytosol] -> Histidine [mitochondrion]. His importer, no gene assigned.
- Lysine [mitochondrion] + Arginine [cytosol] -> Lysine [cytosol] + Arginine [mitochondrion]. Basic amino acid carriers, no gene assigned.
- Lysine [cytosol] <-> Lysine [mitochondrion]. B0,+-type amino acid transporter 1, no gene assigned.
- Lysine [cytosol] <-> Lysine [peroxisome]. Lys diffusion, no gene assigned.
- Arginine [cytosol] <-> Arginine [peroxisome]. Arg diffusion, no gene assigned.
- Asparagine [cytosol] -> H+, proton [chloroplast] + Asparagine [chloroplast]. Asn importer, no gene assigned.
- H+, proton [chloroplast] + 5-Phosphoribosyl 1-pyrophosphate [chloroplast] -> 5-Phosphoribosyl 1-pyrophosphate [cytosol]. PRPP exporter, no gene assigned.
- Asparagine [cytosol] -> Asparagine [mitochondrion]. Asn importer, no gene assigned.
- Histidine [chloroplast] -> Histidine [cytosol]. His exporter, no gene assigned.
- Isoleucine [chloroplast] -> Isoleucine [cytosol]. Ile exporter, no gene assigned.
- Isoleucine [cytosol] <-> Isoleucine [peroxisome]. Ile diffusion, no gene assigned.
- Isoleucine [cytosol] -> Isoleucine [mitochondrion]. Ile importer, no gene assigned.
- Leucine [chloroplast] -> Leucine [cytosol]. Leu exporter, no gene assigned.
- Leucine [cytosol] <-> Leucine [peroxisome]. Leu diffusion, no gene assigned.
- Leucine [cytosol] -> Leucine [mitochondrion]. Leu importer, no gene assigned.
- Lysine [chloroplast] -> Lysine [cytosol]. Lys exporter, no gene assigned.
- Methionine [cytosol] -> Methionine [chloroplast]. Met importer, no gene assigned.
- Methionine [cytosol] -> Methionine [mitochondrion]. Met importer, no gene assigned.
- Phenylalanine [chloroplast] -> Phenylalanine [cytosol]. Phe exporter, no gene assigned.
- Phenylalanine [cytosol] <-> Phenylalanine [peroxisome]. Phe diffusion, no gene assigned.
- Phenylalanine [cytosol] -> Phenylalanine [mitochondrion]. Phe importer, no gene assigned.
- Proline [cytosol] -> Proline [chloroplast]. Pro importer, no gene assigned.
- Serine [chloroplast] -> Serine [cytosol]. Ser exporter, no gene assigned.
- Serine [cytosol] <-> Serine [peroxisome]. Ser diffusion, no gene assigned.
- Serine [cytosol] -> Serine [mitochondrion]. Ser importer, no gene assigned.
- Glycine [cytosol] + Serine [mitochondrion] -> Glycine [mitochondrion] + Serine [cytosol]. Gly/Ser shuffle, no gene assigned.
- Threonine [chloroplast] -> Threonine [cytosol]. Thr exporter, no gene assigned.
- Threonine [cytosol] <-> Threonine [peroxisome]. Thr diffusion, no gene assigned.
- Threonine [cytosol] -> Threonine [mitochondrion]. Thr importer, no gene assigned.
- Tryptophan [chloroplast] -> Tryptophan [cytosol]. Trp exporter, no gene assigned.
- Tryptophan [cytosol] <-> Tryptophan [peroxisome]. Trp diffusion, no gene assigned.
- Tryptophan [cytosol] -> Tryptophan [mitochondrion]. Trp importer, no gene assigned.
- Tyrosine [chloroplast] -> Tyrosine [cytosol]. Tyr exporter, no gene assigned.
- Tyrosine [cytosol] <-> Tyrosine [peroxisome]. Tyr diffusion, no gene assigned.
- Tyrosine [cytosol] -> Tyrosine [mitochondrion]. Tyr importer, no gene assigned.
- Valine [chloroplast] -> Valine [cytosol]. Val exporter, no gene assigned.
- Valine [cytosol] <-> Valine [peroxisome]. Val diffusion, no gene assigned.
- Valine [cytosol] -> Valine [mitochondrion]. Val importer, no gene assigned.
- alpha-Ketoglutarate, 2-Oxoglutarate [cytosol] + Malate [chloroplast] -> Malate [cytosol] + alpha-Ketoglutarate, 2-Oxoglutarate [chloroplast]. Dicarboxylate transporter, no gene assigned.
- Malate [cytosol] + Glutamate [chloroplast] -> Malate [chloroplast] + Glutamate [cytosol]. Dicarboxylate transporter, no gene assigned.
- Glutamate [cytosol] <-> Glutamate [mitochondrion]. B0,+-type amino acid transporter 1, no gene assigned.
- Glutamate [mitochondrion] + Proline [cytosol] -> Proline [mitochondrion] + Glutamate [cytosol]. Pro/Glu antiporter, no gene assigned.
- Glutamate [cytosol] <-> Glutamate [peroxisome]. Glu diffusion, no gene assigned.
- Glutamate [cytosol] -> Glutamate [chloroplast]. Glu importer, no gene assigned.
- Malate [cytosol] <-> Malate [peroxisome]. Mal diffusion, no gene assigned.